HOT1A3_carveme_annotations_gapfill_model_SEED_model (wosnat/HOT1A3-model): Purine metabolism
Organism: an organism or community that the file does not name
72 reactions and 80 genes.
The model file names no subsystems; reactions are grouped by the subsystem or pathway that their identifiers have in BiGG, VMH, KEGG or MetaCyc, so a group may be only a fragment of its pathway.

reaction | equation | compartment | EC | gene rule | PMID
rxn00062_c0: ATP phosphohydrolase (protein-secreting) | H2O + ATP => ADP + Phosphate + H+ | cytosol_0 | 3.6.1.15, 3.6.1.3, 3.6.1.5 | ACZ81_RS02185 or ACZ81_RS07045 | -
rxn01962_c0: XTP pyrophosphohydrolase | H2O + XTP => PPi + 2 H+ + XMP | cytosol_0 | 3.6.1.-, 3.6.1.19, 3.6.1.66 | ACZ81_RS04510 | -
rxn00917_c0: Xanthosine-5'-phosphate:L-glutamine amido-ligase (AMP-forming) | H2O + ATP + L-Glutamine + XMP => PPi + AMP + L-Glutamate + 3 H+ + GMP | cytosol_0 | 6.3.5.2 | ACZ81_RS13425 | -
rxn00913_c0: Guanosine 5'-monophosphate phosphohydrolase | H2O + GMP => Phosphate + Guanosine | cytosol_0 | 3.1.3.5 | ACZ81_RS19360 or ACZ81_RS03135 | -
rxn01226_c0: Guanosine ribohydrolase | H2O + Guanosine <=> D-Ribose + Guanine | cytosol_0 | 3.2.2.1, 3.2.2.8 | ACZ81_RS14570 | -
rxn00927_c0: Adenosine ribohydrolase | H2O + Adenosine <=> D-Ribose + Adenine | cytosol_0 | 3.2.2.1, 3.2.2.7, 3.2.2.8 | ACZ81_RS14570 | -
rxn01545_c0: Xanthosine ribohydrolase | H2O + Xanthosine <=> D-Ribose + XAN | cytosol_0 | 3.2.2.1, 3.2.2.8 | ACZ81_RS14570 | -
rxn01299_c0: Inosine ribohydrolase | H2O + Inosine <=> D-Ribose + HYXN | cytosol_0 | 3.2.2.1, 3.2.2.2, 3.2.2.8 | ACZ81_RS14570 | -
rxn00836_c0: IMP diphosphate phospho D ribosyltransferase | PRPP + HYXN => PPi + H+ + IMP | cytosol_0 | 2.4.2.8 | ACZ81_RS08170 | -
rxn00838_c0: IMP:L-aspartate ligase (GDP-forming) | GTP + L-Aspartate + IMP => Phosphate + GDP + 2 H+ + Adenylosuccinate | cytosol_0 | 6.3.4.4 | ACZ81_RS02370 | -
rxn00800_c0: N6 1 2 dicarboxyethylAMP AMP lyase fumarate forming | Adenylosuccinate <=> AMP + Fumarate | cytosol_0 | 4.3.2.2 | ACZ81_RS09180 | -
rxn03136_c0: 1 5 Phosphoribosyl 5 amino 4 N succinocarboxamide imidazole AMP lyase | SAICAR <=> H+ + Fumarate + AICAR | cytosol_0 | 4.3.2.2 | ACZ81_RS09180 | -
rxn03137_c0: 10 Formyltetrahydrofolate 5 phosphoribosyl 5 amino 4 imidazolecarboxamide formyltransferase | 10-Formyltetrahydrofolate + AICAR <=> Tetrahydrofolate + FAICAR | cytosol_0 | 2.1.2.3 | ACZ81_RS19200 | -
rxn03004_c0: 10 Formyltetrahydrofolate 5 phosphoribosylglycinamide formyltransferase | 10-Formyltetrahydrofolate + GAR <=> H+ + Tetrahydrofolate + N-Formyl-GAR | cytosol_0 | 2.1.2.2 | ACZ81_RS10825 | -
rxn03084_c0: 5 Phosphoribosylformylglycinamide L glutamine amido ligase ADP forming | H2O + ATP + L-Glutamine + N-Formyl-GAR => ADP + Phosphate + L-Glutamate + H+ + 5'-Phosphoribosylformylglycinamidine | cytosol_0 | 6.3.5.3 | ACZ81_RS04940 | -
rxn02937_c0: 2 Formamido N1 5 phosphoribosylacetamidine cyclo ligase ADP forming | ATP + 5'-Phosphoribosylformylglycinamidine => ADP + Phosphate + H+ + AIR | cytosol_0 | 6.3.3.1 | ACZ81_RS10820 | -
rxn05114_c0: 5 amino 1 5 phospho D ribosylimidazole carbon dioxide ligase ADP forming | ATP + H2CO3 + AIR => ADP + Phosphate + H+ + 5-phosphoribosyl-5-carboxyaminoimidazole | cytosol_0 | 6.3.4.18 | ACZ81_RS02315 | -
rxn05115_c0: 5-carboxyamino-1-(5-phospho-D-ribosyl)imidazole carboxymutase | 5-phosphoribosyl-5-carboxyaminoimidazole <=> 5'-Phosphoribosyl-4-carboxy-5-aminoimidazole | cytosol_0 | 5.4.99.18 | ACZ81_RS02310 | -
rxn02938_c0: 1-(5-Phospho-D-ribosyl)-5-amino-4-imidazolecarboxylate carboxy-lyase | H+ + 5'-Phosphoribosyl-4-carboxy-5-aminoimidazole => CO2 + AIR | cytosol_0 | 4.1.1.21 | ACZ81_RS02310 | -
rxn03147_c0: 1 5 Phosphoribosyl 5 amino 4 carboxyimidazole L aspartate ligase ADP forming | ATP + 5'-Phosphoribosyl-4-carboxy-5-aminoimidazole + L-Aspartate => Phosphate + SAICAR + H+ + ADP | cytosol_0 | 6.3.2.6 | unknown gene | -
rxn00832_c0: IMP 1,2-hydrolase (decyclizing) | H2O + IMP <=> FAICAR | cytosol_0 | 2.1.2.3, 3.5.4.10 | ACZ81_RS19200 | -
rxn00831_c0: Inosine 5'-monophosphate phosphohydrolase | H2O + IMP => Phosphate + Inosine | cytosol_0 | 3.1.3.5, 3.1.3.99 | ACZ81_RS19360 | -
rxn00834_c0: IMP:NAD+ oxidoreductase | H2O + NAD + IMP <=> NADH + H+ + XMP | cytosol_0 | 1.1.1.205 | ACZ81_RS08320 or ACZ81_RS13430 | -
rxn00916_c0: Xanthosine-5'-phosphate:ammonia ligase (AMP-forming) | ATP + NH3 + XMP => PPi + AMP + 3 H+ + GMP | cytosol_0 | 6.3.4.1, 6.3.5.2 | ACZ81_RS13425 | -
rxn00920_c0: Guanosine 3',5'-cyclic phosphate 5'-nucleotidohydrolase | H2O + cGMP <=> H+ + GMP | cytosol_0 | 3.1.4.17, 3.1.4.35 | ACZ81_RS01650 or ACZ81_RS07065 or ACZ81_RS00765 or ACZ81_RS16270 or ACZ81_RS13955 | -
rxn00239_c0: ATP GMP phosphotransferase | ATP + H+ + GMP <=> ADP + GDP | cytosol_0 | 2.7.4.8 | ACZ81_RS00535 | -
rxn01961_c0: Xanthosine 5'-phosphate phosphohydrolase | H2O + XMP => Phosphate + Xanthosine | cytosol_0 | 3.1.3.5 | ACZ81_RS03135 | -
rxn01297_c0: hypoxanthine NAD plus oxidoreductase | H2O + NAD + HYXN <=> NADH + H+ + XAN | cytosol_0 | 1.17.1.4 | ACZ81_RS11310 or ACZ81_RS14185 or ACZ81_RS14180 or ACZ81_RS07805 or ACZ81_RS14175 or ACZ81_RS07800 | -
rxn01522_c0: xanthine:NAD+ oxidoreductase | H2O + NAD + XAN => NADH + H+ + Urate | cytosol_0 | 1.1.1.204, 1.17.1.4 | ACZ81_RS11310 or ACZ81_RS14180 or ACZ81_RS07805 or ACZ81_RS14175 or ACZ81_RS07800 | -
rxn01544_c0: XMP:pyrophosphate phosphoribosyltransferase | PRPP + XAN => PPi + H+ + XMP | cytosol_0 | 2.4.2.22, 2.4.2.8 | ACZ81_RS08170 | -
rxn00926_c0: Adenine aminohydrolase | H2O + H+ + Adenine => NH3 + HYXN | cytosol_0 | 3.5.4.2 | ACZ81_RS07830 | -
rxn00139_c0: AMP diphosphate phospho D ribosyltransferase | PRPP + Adenine => PPi + AMP + H+ | cytosol_0 | 2.4.2.7, 2.4.2.8 | ACZ81_RS12820 | -
rxn00915_c0: GMP diphosphate 5 phospho alpha D ribosyltransferase | PRPP + Guanine => PPi + H+ + GMP | cytosol_0 | 2.4.2.22, 2.4.2.7, 2.4.2.8 | ACZ81_RS08170 | -
rxn01225_c0: Guanine aminohydrolase | H2O + H+ + Guanine => NH3 + XAN | cytosol_0 | 3.5.4.3 | ACZ81_RS07780 | -
rxn00327_c0: S ureidoglycolate amidohydrolase decarboxylating | H2O + 2 H+ + Ureidoglycolate => CO2 + 2 NH3 + Glyoxalate | cytosol_0 | 3.5.1.116, 3.5.3.19 | ACZ81_RS07885 | -
rxn00097_c0: ATP:AMP phosphotransferase | ATP + AMP + H+ <=> 2 ADP | cytosol_0 | 2.7.4.3 | ACZ81_RS12780 | -
rxn04457_c0: rxn04457 | 5-Hydroxy-2-oxo-4-ureido-2,5-dihydro-1H-imidazole-5-carboxylate => CO2 + (R)-Allantoin | cytosol_0 | - | unknown gene | -
rxn00790_c0: 5 phosphoribosylamine diphosphate phospho alpha D ribosyltransferase glutamate amidating | H2O + L-Glutamine + PRPP => PPi + L-Glutamate + H+ + 5-Phosphoribosylamine | cytosol_0 | 2.4.2.14 | ACZ81_RS12265 | -
rxn02895_c0: 5-Phospho-D-ribosylamine:glycine ligase (ADP-forming) | ATP + Glycine + 5-Phosphoribosylamine => ADP + Phosphate + H+ + GAR | cytosol_0 | 6.3.4.13 | ACZ81_RS19210 | -
rxn00237_c0: ATP GDP phosphotransferase | ATP + GDP <=> ADP + GTP | cytosol_0 | 2.7.4.6 | ACZ81_RS12780 or ACZ81_RS13495 | -
rxn00132_c0: Adenosine 5'-monophosphate phosphohydrolase | H2O + AMP => Phosphate + Adenosine | cytosol_0 | 3.1.3.5 | ACZ81_RS19360 or ACZ81_RS03135 | -
rxn00134_c0: ATP:adenosine 5'-phosphotransferase | ATP + Adenosine => ADP + AMP + H+ | cytosol_0 | 2.7.1.20, 2.7.1.74 | ACZ81_RS12780 | -
rxn01137_c0: Adenosine aminohydrolase | H2O + H+ + Adenosine => NH3 + Inosine | cytosol_0 | 3.5.4.4 | ACZ81_RS07830 or ACZ81_RS14300 or ACZ81_RS07870 | -
rxn00095_c0: P1 P4 bis5 adenosyl tetraphosphate nucleotidebisphosphohydrolase | H2O + AppppA => 2 ADP | cytosol_0 | 3.6.1.41 | ACZ81_RS03480 | -
rxn00236_c0: GDP phosphohydrolase | H2O + GDP => Phosphate + 2 H+ + GMP | cytosol_0 | 3.6.1.42, 3.6.1.5, 3.6.1.6 | ACZ81_RS02160 | -
rxn00775_c0: ADPribose ribophosphohydrolase | H2O + ADPribose => AMP + 2 H+ + ribose-5-phosphate | cytosol_0 | 3.6.1.-, 3.6.1.13, 3.6.1.21 | ACZ81_RS19365 or ACZ81_RS07115 or ACZ81_RS02940 | -
rxn05231_c0: 2 Deoxyadenosine 5 diphosphate oxidized thioredoxin 2 oxidoreductase | ADP + trdrd => H2O + dADP + trdox | cytosol_0 | 1.17.4.1 | ACZ81_RS10700 or ACZ81_RS10705 or ACZ81_RS04330 or ACZ81_RS02285 or ACZ81_RS02350 | -
rxn01127_c0: ATP dAMP phosphotransferase | ATP + H+ + dAMP <=> ADP + dADP | cytosol_0 | 2.7.4.11, 2.7.4.3 | ACZ81_RS12780 | -
rxn00839_c0: ATP dADP phosphotransferase | ATP + dADP <=> ADP + dATP | cytosol_0 | 2.7.4.6 | ACZ81_RS13495 or ACZ81_RS12780 | -
rxn00379_c0: ATP:sulfate adenylyltransferase | ATP + Sulfate => PPi + APS | cytosol_0 | 2.7.7.4 | ACZ81_RS06095 or ACZ81_RS06080 | -
rxn00361_c0: ATP:adenylylsulfate 3'-phosphotransferase | ATP + APS => ADP + 3-phosphoadenylylsulfate + H+ | cytosol_0 | 2.7.1.25 | ACZ81_RS06090 or ACZ81_RS06080 or ACZ81_RS06095 | -
rxn00307_c0: GTP diphosphate lyase cyclizing 3 5 cyclic GMP forming | GTP => PPi + H+ + cGMP | cytosol_0 | 4.6.1.1, 4.6.1.2 | ACZ81_RS11985 or ACZ81_RS04760 or ACZ81_RS16790 or ACZ81_RS08015 or ACZ81_RS01835 or ACZ81_RS08615 or ACZ81_RS06535 | -
rxn00303_c0: ATP GTP 3 diphosphotransferase | ATP + GTP => AMP + 2 H+ + Guanosine 5'-triphosphate,3'-diphosphate | cytosol_0 | 2.7.6.5 | ACZ81_RS03560 | -
rxn02449_c0: Guanosine 3'-diphosphate 5'-triphosphate 5'-phosphohydrolase | H2O + Guanosine 5'-triphosphate,3'-diphosphate => Phosphate + H+ + Guanosine 3',5'-bis(diphosphate) | cytosol_0 | 3.6.1.11, 3.6.1.40 | ACZ81_RS02275 or ACZ81_RS04010 | -
rxn00242_c0: guanosine 3 5 bisdiphosphate 3 diphosphohydrolase | H2O + Guanosine 3',5'-bis(diphosphate) => PPi + GDP | cytosol_0 | 3.1.7.2 | ACZ81_RS00545 | -
rxn00065_c0: ATP diphosphate lyase cyclizing 3 5 cyclic AMP forming | ATP => PPi + H+ + cAMP | cytosol_0 | 4.6.1.1 | ACZ81_RS14140 or ACZ81_RS09175 or ACZ81_RS01835 or ACZ81_RS17625 | -
rxn00140_c0: Adenosine 3',5'-phosphate 5'-nucleotidohydrolase | H2O + cAMP <=> AMP + H+ | cytosol_0 | 3.1.4.17, 3.1.4.53 | ACZ81_RS13955 or ACZ81_RS07065 or ACZ81_RS01650 | -
rxn00241_c0: GTP phosphohydrolase (vesicle-releasing) | H2O + GTP => Phosphate + GDP + H+ | cytosol_0 | 3.6.1.15, 3.6.1.5, 3.6.5.1 | ACZ81_RS07380 or ACZ81_RS20235 or ACZ81_RS16935 or ACZ81_RS18295 or ACZ81_RS17995 or ACZ81_RS02185 or ACZ81_RS12415 or ACZ81_RS08765 or ACZ81_RS18000 | -
rxn01507_c0: 2'-Deoxyadenosine 5'-monophosphate phosphohydrolase | H2O + dAMP => Phosphate + Deoxyadenosine | cytosol_0 | 3.1.3.5 | ACZ81_RS03135 or ACZ81_RS11245 | -
rxn01858_c0: Deoxyadenosine aminohydrolase | H2O + H+ + Deoxyadenosine => NH3 + Deoxyinosine | cytosol_0 | 3.5.4.4 | ACZ81_RS07870 or ACZ81_RS07830 or ACZ81_RS14300 | -
rxn00301_c0: GTP diphosphohydrolase diphosphate forming | H2O + GTP => PPi + 2 H+ + GMP | cytosol_0 | 3.6.1.19, 3.6.1.8 | ACZ81_RS03565 or ACZ81_RS14720 | -
rxn05233_c0: 2 Deoxyguanosine 5 diphosphate oxidized thioredoxin 2 oxidoreductase | GDP + trdrd => H2O + dGDP + trdox | cytosol_0 | 1.17.4.1 | ACZ81_RS04330 or ACZ81_RS02285 or ACZ81_RS02350 or ACZ81_RS10700 or ACZ81_RS10705 | -
rxn01509_c0: ATP:(d)GMP phosphotransferase | ATP + H+ + dGMP <=> ADP + dGDP | cytosol_0 | 2.7.4.12, 2.7.4.8 | ACZ81_RS00535 | -
rxn01353_c0: ATP dGDP phosphotransferase | ATP + dGDP <=> ADP + dGTP | cytosol_0 | 2.7.4.6 | ACZ81_RS13495 or ACZ81_RS12780 | -
rxn01352_c0: dGTP triphosphohydrolase | H2O + dGTP <=> Deoxyguanosine + Triphosphate | cytosol_0 | 3.1.5.1 | ACZ81_RS11250 | -
rxn01351_c0: 2 Deoxyguanosine 5 triphosphate diphosphohydrolase | H2O + dGTP => PPi + 2 H+ + dGMP | cytosol_0 | 3.6.1.-, 3.6.1.19 | ACZ81_RS14720 or ACZ81_RS03565 | -
rxn01445_c0: 2'-Deoxyguanosine 5'-monophosphate phosphohydrolase | H2O + dGMP => Phosphate + Deoxyguanosine | cytosol_0 | 3.1.3.5 | ACZ81_RS19360 or ACZ81_RS11245 or ACZ81_RS03135 | -
rxn00063_c0: ATP diphosphohydrolase diphosphate forming | H2O + ATP => PPi + AMP + 2 H+ | cytosol_0 | 3.6.1.8 | ACZ81_RS03565 | -
rxn02518_c0: 2'-Deoxyinosine-5'-triphosphate pyrophosphohydrolase | H2O + dITP => PPi + 2 H+ + dIMP | cytosol_0 | 3.6.1.-, 3.6.1.19 | ACZ81_RS04510 | -
rxn00514_c0: Inosine 5'-triphosphate pyrophosphohydrolase | H2O + ITP => PPi + 2 H+ + IMP | cytosol_0 | 3.6.1.-, 3.6.1.19, 3.6.1.8 | ACZ81_RS04510 | -
rxn00515_c0: ATP IDP phosphotransferase | ATP + IDP <=> ADP + ITP | cytosol_0 | 2.7.4.6 | ACZ81_RS13495 | -
rxn00513_c0: ITP phosphohydrolase | H2O + ITP => Phosphate + H+ + IDP | cytosol_0 | 3.6.1.-, 3.6.1.15, 3.6.1.5 | ACZ81_RS02185 or ACZ81_RS19355 | -